superpathway of purine nucleotides de novo biosynthesis II in Acinetobacter baylyi ADP1
Subsystem of iAbaylyiv4 (desmondlun/MOST), a genome-scale metabolic model of Acinetobacter baylyi ADP1. It holds 22 reactions and 18 genes.
The model file names no subsystems; reactions are grouped by the subsystem or pathway that their identifiers have in BiGG, VMH, KEGG or MetaCyc, so a group may be only a fragment of its pathway.

- reduced thioredoxin + adp -> oxidized thioredoxin + dadp + h2o in the cytosol. adp reductase, encoded by ACIAD_RS03320 and ACIAD_RS03315.
- dadp + atp <-> datp + adp in the cytosol. dadp kinase, encoded by ndk.
- gdp + reduced thioredoxin <-> oxidized thioredoxin + h2o + dgdp in the cytosol. gdp reductase, encoded by ACIAD_RS03320 and ACIAD_RS03315.
- atp + dgdp <-> adp + dgtp in the cytosol. dgdp kinase, encoded by ndk.
- nad + imp + h2o <-> nadh + xanthosine-5-phosphate in the cytosol. imp dehydrogenase, encoded by guaB.
- l-glutamine + h2o + atp + xanthosine-5-phosphate <-> amp + l-glutamate + pyrophosphate + gmp in the cytosol. gmp synthase (glutamine-hydrolysing), encoded by guaA.
- gmp + atp <-> gdp + adp in the cytosol. gmp kinase, encoded by gmk.
- l-glutamine + prpp + h2o -> 5-phosphoribosylamine + l-glutamate + pyrophosphate in the cytosol. amidophosphoribosyltransferase, encoded by purF.
- 5-phosphoribosylamine + glycine + atp -> phosphate + 5-phospho-ribosyl-glycineamide + adp in the cytosol. phosphoribosylamine--glycine ligase, encoded by purD.
- 5-phospho-ribosyl-glycineamide + formate + atp -> phosphate + 5'-phosphoribosyl-n-formylglycineamide + adp in the cytosol. phosphoribosylglycinamide formyltransferase 2, encoded by purT.
- l-glutamine + 5'-phosphoribosyl-n-formylglycineamide + h2o + atp -> phosphate + 5-phosphoribosyl-n-formylglycineamidine + l-glutamate + adp in the cytosol. phosphoribosylformylglycinamidine synthase, encoded by purL.
- 5-phosphoribosyl-n-formylglycineamidine + atp -> phosphate + 5'-phosphoribosyl-5-aminoimidazole + adp in the cytosol. phosphoribosylformylglycinamidine cyclo-ligase, encoded by purM.
- 5'-phosphoribosyl-5-aminoimidazole + co2 + h2o + atp -> phosphate + n5-carboxyaminoimidazole ribonucleotide + adp in the cytosol. phosphoribosylaminoimidazole carboxylase, atpase subunit, encoded by ACIAD_RS16545.
- n5-carboxyaminoimidazole ribonucleotide -> phosphoribosyl-carboxy-aminoimidazole in the cytosol. phosphoribosylaminoimidazole carboxylase, mutase subunit, encoded by purE.
- phosphoribosyl-carboxy-aminoimidazole + l-aspartate + atp -> phosphate + 5'-phosphoribosyl-4-(n-succinocarboxamide)-5-aminoimidazole + adp in the cytosol. phosphoribosylaminoimidazole-succinocarboxamide synthase, encoded by purC.
- 5'-phosphoribosyl-4-(n-succinocarboxamide)-5-aminoimidazole <-> fumarate + aicar in the cytosol. adenylosuccinate lyase, encoded by purB.
- aicar + 10-formyl-thf -> phosphoribosyl-formamido-carboxamide + thf in the cytosol. phosphoribosylaminoimidazolecarboxamide formyltransferase, encoded by purH.
- imp + h2o <-> phosphoribosyl-formamido-carboxamide in the cytosol. imp cyclohydrolase, encoded by purH.
- adenylo-succinate <-> fumarate + amp in the cytosol. adenylosuccinate lyase, encoded by purB.
- gtp + l-aspartate + imp <-> phosphate + gdp + adenylo-succinate in the cytosol. adenylosuccinate synthase, encoded by ACIAD_RS05785.
- gdp + atp <-> gtp + adp in the cytosol. gdp kinase, encoded by ndk.
- amp + atp <-> 2 adp in the cytosol. adenylate kinase, encoded by adk.

Genes: purT, ndk, purH, purL, ACIAD_RS03320, ACIAD_RS03315, guaB, purD, purF, ACIAD_RS05785, purM, gmk, adk, purB, purC, purE, ACIAD_RS16545, guaA